One subsystem of Path2Models BMID000000142402, a genome-scale metabolic model of Pseudomonas putida (strain BIRD-1): 85 reactions and 75 genes.
The model assigns no subsystems; reactions are grouped by the KEGG pathway of their KEGG reaction, so a group may be only a fragment of its pathway. Arrows are two-way because the pipeline did not curate directions.

1. ATP:pyruvate 2-O-phosphotransferase, EC 2.7.1.40
   pyruvate + ATP <=> H(+) + ADP + phosphoenolpyruvate  (intracellular)
   Genes: PPUBIRD1_1555 or PPUBIRD1_4200 or PPUBIRD1_0900 or PPUBIRD1_3571

2. GTP:pyruvate 2-O-phosphotransferase, EC 2.7.1.40
   H(+) + pyruvate + GTP <=> H(+) + GDP(2-) + phosphoenolpyruvate  (intracellular)
   Genes: PPUBIRD1_1555 or PPUBIRD1_4200 or PPUBIRD1_0900

3. 2'-Deoxyguanosine 5'-diphosphate:oxidized-thioredoxin 2'-oxidoreductase, EC 1.17.4.1
   thioredoxin + GDP(2-) <=> thioredoxin disulfide + H2O + dGDP  (intracellular)
   Genes: PPUBIRD1_1218 or PPUBIRD1_1220

4. ATP:dGMP phosphotransferase, EC 2.7.4.12, 2.7.4.8
   dGDP + ADP <=> ATP + dGMP(2-)  (intracellular)
   Genes: PPUBIRD1_5089

5. 2'-Deoxyguanosine 5'-monophosphate phosphohydrolase, EC 3.1.3.2, 3.1.3.31, 3.1.3.5, 3.1.3.6, 3.6.1.11
   H2O + dGMP(2-) <=> 2'-deoxyguanosine + phosphate  (intracellular)
   Genes: PPUBIRD1_3154 or PPUBIRD1_3995 or PPUBIRD1_4143

6. dGTP triphosphohydrolase, EC 3.1.5.1
   H2O + dGTP(3-) <=> H(+) + triphosphate(4-) + 2'-deoxyguanosine  (intracellular)
   Genes: PPUBIRD1_3549 or PPUBIRD1_3550

7. ATP:deoxyguanosine 5'-phosphotransferase, EC 2.7.1.113, 2.7.1.74
   H(+) + dGMP(2-) + ADP <=> ATP + 2'-deoxyguanosine  (intracellular)
   Genes: PPUBIRD1_3154 or PPUBIRD1_3995 or PPUBIRD1_4143

8. 2'-Deoxyguanosine 5'-triphosphate diphosphohydrolase, EC 3.5.4.25, 3.6.1.-, 3.6.1.19, 3.6.1.23, 3.6.1.55, 3.6.1.56
   H2O + dGTP(3-) <=> H(+) + diphosphate(3-) + dGMP(2-)  (intracellular)
   Genes: PPUBIRD1_4889

9. 5-phosphoribosylamine:diphosphate phospho-alpha-D-ribosyltransferase (glutamate-amidating), EC 2.4.2.14
   H2O + L-glutamine zwitterion + 5-phosphoribosyl diphosphate <=> diphosphate(3-) + 5-phosphonato-D-ribosylaminium(1-) + L-glutamate  (intracellular)
   Genes: PPUBIRD1_3670

10. Xanthosine-5'-phosphate:L-glutamine amido-ligase (AMP-forming), EC 6.3.4.1, 6.3.5.2
   H2O + 5'-xanthylate(2-) + ATP + L-glutamine zwitterion <=> 2 H(+) + diphosphate(3-) + GMP(3-) + AMP + L-glutamate  (intracellular)
   Genes: PPUBIRD1_1082

11. 5'-Phosphoribosylformylglycinamide:L-glutamine amido-ligase (ADP-forming), EC 6.3.5.3
   H2O + ATP + L-glutamine zwitterion + N(2)-formyl-N(1)-(5-phospho-D-ribosyl)glycinamide(2-) <=> H(+) + 2-(Formamido)-N1-(5-prime-phosphoribosyl)acetamidine + ADP + L-glutamate + phosphate  (intracellular)
   Genes: PPUBIRD1_1087

12. 2-(Formamido)-N1-(5-phosphoribosyl)acetamidine cyclo-ligase (ADP-forming), EC 6.3.3.1
   H(+) + ATP + 2-(Formamido)-N1-(5-prime-phosphoribosyl)acetamidine <=> H(+) + 5-amino-1-(5-phosphonato-D-ribosyl)imidazol-3-ium + ADP + phosphate  (intracellular)
   Genes: PPUBIRD1_3952

13. 5-amino-1-(5-phospho-D-ribosyl)imidazole:carbon-dioxide ligase (ADP-forming), EC 6.3.4.18
   2 H(+) + 5-carboxylatoamino-1-(5-O-phosphonato-D-ribosyl)imidazole(3-) + ADP + phosphate <=> ATP + 5-amino-1-(5-phosphonato-D-ribosyl)imidazol-3-ium + bicarbonate  (intracellular)
   Genes: PPUBIRD1_0003

14. Xanthosine-5'-phosphate:ammonia ligase (AMP-forming), EC 6.3.4.1, 6.3.5.2
   2 H(+) + diphosphate(3-) + GMP(3-) + AMP <=> NH4(+) + 5'-xanthylate(2-) + ATP  (intracellular)
   Genes: PPUBIRD1_1082

15. Ureidoglycine aminohydrolase, EC 3.5.3.-, 3.5.3.9
   H2O + (S)-2-ureidoglycine <=> NH4(+) + (-)-ureidoglycolate  (intracellular)
   Genes: PPUBIRD1_2263

16. Deoxyadenosine aminohydrolase, EC 3.5.4.17, 3.5.4.4
   H(+) + H2O + 2'-deoxyadenosine <=> NH4(+) + 2'-deoxyinosine  (intracellular)
   Genes: PPUBIRD1_0641

17. Adenosine aminohydrolase, EC 3.5.4.4
   H(+) + H2O + adenosine <=> NH4(+) + inosine  (intracellular)
   Genes: PPUBIRD1_0641

18. Inosine 5'-monophosphate phosphohydrolase, EC 3.1.3.1, 3.1.3.31, 3.1.3.5
   inosine + phosphate <=> IMP(2-) + H2O  (intracellular)
   Genes: PPUBIRD1_3154 or PPUBIRD1_3995 or PPUBIRD1_4143

19. IMP:L-aspartate ligase (GDP-forming), EC 6.3.4.4
   H(+) + IMP(2-) + L-aspartate(1-) + GTP <=> 2 H(+) + GDP(2-) + N(6)-(1,2-dicarboxylatoethyl)-AMP(4-) + phosphate  (intracellular)
   Genes: PPUBIRD1_4676

20. N6-(1,2-dicarboxyethyl)AMP AMP-lyase (fumarate-forming), EC 4.3.2.2
   AMP + fumarate(2-) <=> N(6)-(1,2-dicarboxylatoethyl)-AMP(4-)  (intracellular)
   Genes: PPUBIRD1_1798

21. ATP:GMP phosphotransferase, EC 2.7.4.8
   H(+) + GMP(3-) + ATP <=> GDP(2-) + ADP  (intracellular)
   Genes: PPUBIRD1_5089

22. polyribonucleotide:phosphate guanylyltransferase, EC 2.7.7.8
   A 3'-phosphopolynucleotide + phosphate <=> GDP(2-) + A 3'-phosphopolynucleotide  (intracellular)
   Genes: PPUBIRD1_4409

23. polyribonucleotide:phosphate adenylyltransferase, EC 2.7.7.8
   A 3'-phosphopolynucleotide + phosphate <=> A 3'-phosphopolynucleotide + ADP  (intracellular)
   Genes: PPUBIRD1_4409

24. ATP:polynucleotide adenylyltransferase, EC 2.7.7.19, 2.7.7.48, 2.7.7.6
   ATP + A 3'-phosphopolynucleotide <=> diphosphate(3-) + A 3'-phosphopolynucleotide  (intracellular)
   Genes: PPUBIRD1_0484 or PPUBIRD1_0485 or PPUBIRD1_0516 or PPUBIRD1_5094

25. GTP:RNA guanylyltransferase (DNA-directed), EC 2.7.7.48, 2.7.7.6
   A 3'-phosphopolynucleotide + GTP <=> diphosphate(3-) + A 3'-phosphopolynucleotide  (intracellular)
   Genes: PPUBIRD1_0484 or PPUBIRD1_0485 or PPUBIRD1_0516 or PPUBIRD1_5094

26. ATP diphosphate-lyase (cyclizing; 3',5'-cyclic-AMP-forming), EC 4.6.1.1
   ATP <=> diphosphate(3-) + 3',5'-cyclic AMP(1-)  (intracellular)
   Genes: PPUBIRD1_5017

27. Deoxyadenosine 5'-triphosphate:DNA deoxynucleotidyltransferase (DNA-directed), EC 2.7.7.7
   diphosphate(3-) + DNA <=> dATP + DNA  (intracellular)
   Genes: PPUBIRD1_0075 or PPUBIRD1_0151 or PPUBIRD1_0389 or PPUBIRD1_1030 or PPUBIRD1_1587 or PPUBIRD1_1708 or PPUBIRD1_3703 or PPUBIRD1_4009 or PPUBIRD1_4524 or PPUBIRD1_4579

28. ATP:dADP phosphotransferase, EC 2.7.4.6
   ATP + dADP <=> dATP + ADP  (intracellular)
   Genes: PPUBIRD1_0900 or PPUBIRD1_1555 or PPUBIRD1_4200

29. dATP:pyruvate 2-O-phosphotransferase, EC 2.7.1.40
   pyruvate + dATP <=> H(+) + dADP + phosphoenolpyruvate  (intracellular)
   Genes: PPUBIRD1_1555 or PPUBIRD1_4200 or PPUBIRD1_0900

30. 2'-Deoxyadenosine 5'-diphosphate:oxidized-thioredoxin 2'-oxidoreductase, EC 1.17.4.1
   thioredoxin + ADP <=> thioredoxin disulfide + H2O + dADP  (intracellular)
   Genes: PPUBIRD1_1218 or PPUBIRD1_1220

31. ATP:dAMP phosphotransferase, EC 2.7.4.11, 2.7.4.3
   dADP + ADP <=> ATP + dAMP  (intracellular)
   Genes: PPUBIRD1_4053

32. 2'-Deoxyadenosine 5'-monophosphate phosphohydrolase, EC 3.1.3.5
   H2O + dAMP <=> 2'-deoxyadenosine + phosphate  (intracellular)
   Genes: PPUBIRD1_3154 or PPUBIRD1_3995 or PPUBIRD1_4143

33. ATP:deoxyadenosine 5'-phosphotransferase, EC 2.7.1.74, 2.7.1.76
   H(+) + dAMP + ADP <=> ATP + 2'-deoxyadenosine  (intracellular)
   Genes: PPUBIRD1_3154 or PPUBIRD1_3995 or PPUBIRD1_4143

34. dGTP:pyruvate 2-O-phosphotransferase, EC 2.7.1.40
   pyruvate + dGTP(3-) <=> H(+) + dGDP + phosphoenolpyruvate  (intracellular)
   Genes: PPUBIRD1_1555 or PPUBIRD1_4200 or PPUBIRD1_0900

35. ATP:dGDP phosphotransferase, EC 2.7.4.6
   H(+) + ATP + dGDP <=> dGTP(3-) + ADP  (intracellular)
   Genes: PPUBIRD1_0900 or PPUBIRD1_1555 or PPUBIRD1_4200

36. Deoxyguanosine 5'-triphosphate:DNA deoxynucleotidyltransferase (DNA-directed), EC 2.7.7.7
   diphosphate(3-) + DNA <=> dGTP(3-) + DNA  (intracellular)
   Genes: PPUBIRD1_0075 or PPUBIRD1_0151 or PPUBIRD1_0389 or PPUBIRD1_1030 or PPUBIRD1_1587 or PPUBIRD1_1708 or PPUBIRD1_3703 or PPUBIRD1_4009 or PPUBIRD1_4524 or PPUBIRD1_4579

37. AMP:diphosphate phospho-D-ribosyltransferase, EC 2.4.2.7, 2.4.2.8
   adenine + 5-phosphoribosyl diphosphate <=> diphosphate(3-) + AMP  (intracellular)
   Genes: PPUBIRD1_1590

38. IMP:diphosphate phospho-D-ribosyltransferase, EC 2.4.2.8
   hypoxanthine + 5-phosphoribosyl diphosphate <=> diphosphate(3-) + IMP(2-)  (intracellular)
   Genes: PPUBIRD1_0793

39. IMP:NAD+ oxidoreductase, EC 1.1.1.205
   H(+) + NADH(2-) + 5'-xanthylate(2-) <=> IMP(2-) + H2O + NAD(+)  (intracellular)
   Genes: PPUBIRD1_1081

40. Inosine 5'-triphosphate pyrophosphohydrolase, EC 3.6.1.-, 3.6.1.19, 3.6.1.8
   H2O + ITP(3-) <=> H(+) + diphosphate(3-) + IMP(2-)  (intracellular)
   Genes: PPUBIRD1_3960 or PPUBIRD1_4889

41. IMP 1,2-hydrolase (decyclizing), EC 2.1.2.3, 3.5.4.10
   IMP(2-) + H2O <=> 5-formamido-1-(5-phospho-D-ribosyl)imidazole-4-carboxamide(2-)  (intracellular)
   Genes: PPUBIRD1_4605

42. 10-Formyltetrahydrofolate:5'-phosphoribosyl-5-amino-4-imidazolecarboxamide formyltransferase, EC 2.1.2.3
   10-formyltetrahydrofolate(2-) + 5-amino-1-(5-phospho-D-ribosyl)imidazole-4-carboxamide(2-) <=> 5-formamido-1-(5-phospho-D-ribosyl)imidazole-4-carboxamide(2-) + (6S)-5,6,7,8-tetrahydrofolate  (intracellular)
   Genes: PPUBIRD1_4605 or PPUBIRD1_3953 or PPUBIRD1_4102

43. 5-formaminoimidazole-4-carboxamide-1-beta-D-ribofuranosyl 5'-monophosphate synthetase, EC 6.3.4.-
   ATP + 5-amino-1-(5-phospho-D-ribosyl)imidazole-4-carboxamide(2-) + formate <=> 5-formamido-1-(5-phospho-D-ribosyl)imidazole-4-carboxamide(2-) + ADP + phosphate  (intracellular)
   Genes: PPUBIRD1_4605

44. 10-Formyltetrahydrofolate:5'-phosphoribosylglycinamide formyltransferase, EC 2.1.2.2
   H(+) + N(2)-formyl-N(1)-(5-phospho-D-ribosyl)glycinamide(2-) + (6S)-5,6,7,8-tetrahydrofolate <=> 10-formyltetrahydrofolate(2-) + N(1)-(5-phospho-D-ribosyl)glycinamide(1-)  (intracellular)
   Genes: PPUBIRD1_3953 or PPUBIRD1_4102 or PPUBIRD1_4605

45. 5-Phospho-D-ribosylamine:glycine ligase (ADP-forming), EC 6.3.4.13
   H(+) + N(1)-(5-phospho-D-ribosyl)glycinamide(1-) + ADP + phosphate <=> glycine + ATP + 5-phosphonato-D-ribosylaminium(1-)  (intracellular)
   Genes: PPUBIRD1_4607

46. 5'-Inosinate phosphoribohydrolase, EC 3.2.2.12
   hypoxanthine + D-ribose 5-phosphate <=> IMP(2-) + H2O  (intracellular)
   Genes: PPUBIRD1_0793

47. XMP:pyrophosphate phosphoribosyltransferase, EC 2.4.2.22, 2.4.2.8
   9H-xanthine + 5-phosphoribosyl diphosphate <=> diphosphate(3-) + 5'-xanthylate(2-)  (intracellular)
   Genes: PPUBIRD1_0793 or PPUBIRD1_5059

48. GMP:diphosphate 5-phospho-alpha-D-ribosyltransferase, EC 2.4.2.22, 2.4.2.7, 2.4.2.8
   guanine + 5-phosphoribosyl diphosphate <=> diphosphate(3-) + GMP(3-)  (intracellular)
   Genes: PPUBIRD1_0793 or PPUBIRD1_5059 or PPUBIRD1_1590

49. Guanosine 5'-monophosphate phosphohydrolase, EC 3.1.3.1, 3.1.3.2, 3.1.3.25, 3.1.3.31, 3.1.3.5, 3.1.3.6, 3.6.1.11
   guanosine + phosphate <=> GMP(3-) + H2O  (intracellular)
   Genes: PPUBIRD1_3154 or PPUBIRD1_3995 or PPUBIRD1_4143

50. GTP diphosphohydrolase (diphosphate-forming), EC 3.5.4.25, 3.6.1.19, 3.6.1.55, 3.6.1.8, 3.6.1.9
   H2O + GTP <=> H(+) + diphosphate(3-) + GMP(3-)  (intracellular)
   Genes: PPUBIRD1_3960 or PPUBIRD1_4889

51. ATP:sulfate adenylyltransferase, EC 2.7.7.4
   H(+) + ATP + sulfate <=> diphosphate(3-) + adenosine 5'-phosphosulfate  (intracellular)
   Genes: PPUBIRD1_4256 or PPUBIRD1_4257

52. ATP:adenylylsulfate 3'-phosphotransferase, EC 2.7.1.25
   H(+) + 3'-phosphoadenosine-5'-phosphosulfate + ADP <=> adenosine 5'-phosphosulfate + ATP  (intracellular)
   Genes: PPUBIRD1_4256 or PPUBIRD1_0288

53. XTP pyrophosphohydrolase, EC 3.6.1.-, 3.6.1.19
   H(+) + diphosphate(3-) + 5'-xanthylate(2-) <=> XTP(3-) + H2O  (intracellular)
   Genes: PPUBIRD1_4889

54. ATP diphosphohydrolase (diphosphate-forming), EC 3.6.1.8, 6.5.1.1, 6.5.1.3
   H2O + ATP <=> H(+) + diphosphate(3-) + AMP  (intracellular)
   Genes: PPUBIRD1_3960

55. 2'-Deoxyinosine-5'-triphosphate pyrophosphohydrolase, EC 3.6.1.-, 3.6.1.19
   dITP + H2O <=> H(+) + diphosphate(3-) + dIMP  (intracellular)
   Genes: PPUBIRD1_4889

56. GTP diphosphate-lyase (cyclizing; 3',5'-cyclic-GMP-forming), EC 4.6.1.1, 4.6.1.2
   diphosphate(3-) + 3',5'-cyclic GMP(1-) <=> GTP  (intracellular)
   Genes: PPUBIRD1_5017

57. 1-(5'-Phosphoribosyl)-5-amino-4-imidazolecarboxamide:pyrophosphate phosphoribosyltransferase, EC 2.4.2.7
   5-phosphoribosyl diphosphate + 5-amino-4-imidazolecarboxyamide <=> diphosphate(3-) + 5-amino-1-(5-phospho-D-ribosyl)imidazole-4-carboxamide(2-)  (intracellular)
   Genes: PPUBIRD1_1590

58. 1-(5'-Phosphoribosyl)-5-amino-4-(N-succinocarboxamide)-imidazole AMP-lyase, EC 4.3.2.2
   (2S)-2-[5-amino-1-(5-O-phosphonato-beta-D-ribosyl)imidazole-4-carboxamido]succinate <=> 5-amino-1-(5-phospho-D-ribosyl)imidazole-4-carboxamide(2-) + fumarate(2-)  (intracellular)
   Genes: PPUBIRD1_1798

59. Xanthosine 5'-phosphate phosphohydrolase, EC 3.1.3.5
   H2O + 5'-xanthylate(2-) <=> xanthosine + phosphate  (intracellular)
   Genes: PPUBIRD1_3154 or PPUBIRD1_3995 or PPUBIRD1_4143

60. hypoxanthine:NAD+ oxidoreductase, EC 1.1.1.204, 1.17.1.4
   H2O + hypoxanthine + NAD(+) <=> H(+) + NADH(2-) + 9H-xanthine  (intracellular)
   Genes: PPUBIRD1_1576 or PPUBIRD1_1577 or PPUBIRD1_2455 or PPUBIRD1_2456 or PPUBIRD1_2457

61. xanthine:NAD+ oxidoreductase, EC 1.1.1.204, 1.17.1.4
   H(+) + NADH(2-) + 7,9-dihydro-1H-purine-2,6,8(3H)-trione <=> 9H-xanthine + H2O + NAD(+)  (intracellular)
   Genes: PPUBIRD1_1576 or PPUBIRD1_1577 or PPUBIRD1_2455 or PPUBIRD1_2456 or PPUBIRD1_2457

62. Guanine aminohydrolase, EC 3.5.4.3
   H(+) + H2O + guanine <=> NH4(+) + 9H-xanthine  (intracellular)
   Genes: PPUBIRD1_1574

63. Urea amidohydrolase, EC 3.5.1.5
   2 H(+) + urea + H2O <=> CO(2) + 2 NH4(+)  (intracellular)
   Genes: PPUBIRD1_2889 or PPUBIRD1_2890 or PPUBIRD1_2891

64. (S)-ureidoglycolate amidohydrolase (decarboxylating), EC 3.5.3.19
   2 H(+) + H2O + (-)-ureidoglycolate <=> CO(2) + 2 NH4(+) + glyoxylate  (intracellular)
   Genes: PPUBIRD1_1567

65. ATP:carbamate phosphotransferase, EC 2.7.2.2
   2 H(+) + carbamoyl phosphate(2-) + ADP <=> CO(2) + NH4(+) + ATP  (intracellular)
   Genes: PPUBIRD1_1049

66. Hypoxanthine:oxygen oxidoreductase, EC 1.17.1.4, 1.17.3.2, 1.2.3.11
   H2O + hypoxanthine + dioxygen <=> 9H-xanthine + hydrogen peroxide  (intracellular)
   Genes: PPUBIRD1_1576 or PPUBIRD1_1577 or PPUBIRD1_2455 or PPUBIRD1_2456 or PPUBIRD1_2457

67. Xanthine:oxygen oxidoreductase, EC 1.17.3.2
   hydrogen peroxide + 7,9-dihydro-1H-purine-2,6,8(3H)-trione <=> 9H-xanthine + H2O + dioxygen  (intracellular)
   Genes: PPUBIRD1_1576 or PPUBIRD1_1577 or PPUBIRD1_2455 or PPUBIRD1_2456 or PPUBIRD1_2457

68. ATP:GDP phosphotransferase, EC 2.7.4.6, 2.7.4.8
   H(+) + GTP + ADP <=> ATP + GDP(2-)  (intracellular)
   Genes: PPUBIRD1_0900 or PPUBIRD1_1555 or PPUBIRD1_4200

69. ATP:D-ribose-5-phosphate diphosphotransferase, EC 2.7.6.1
   H(+) + AMP + 5-phosphoribosyl diphosphate <=> ATP + D-ribose 5-phosphate  (intracellular)
   Genes: PPUBIRD1_0768 or PPUBIRD1_2930

70. D-Ribose 1,5-phosphomutase, EC 5.4.2.2, 5.4.2.7
   alpha-D-ribose 1-phosphate(2-) <=> D-ribose 5-phosphate  (intracellular)
   Genes: PPUBIRD1_2214 or PPUBIRD1_5082

71. AMP phosphoribohydrolase, EC 3.2.2.4
   adenine + D-ribose 5-phosphate <=> AMP + H2O  (intracellular)
   Genes: PPUBIRD1_4562

72. ADP-ribose ribophosphohydrolase, EC 3.6.1.-, 3.6.1.13, 3.6.1.21, 3.6.1.53
   H2O + ADP-D-ribose <=> 2 H(+) + AMP + D-ribose 5-phosphate  (intracellular)
   Genes: PPUBIRD1_4706 or PPUBIRD1_0287

73. 1-(5-Phosphoribosyl)-5-amino-4-carboxyimidazole:L-aspartate ligase (ADP-forming), EC 6.3.2.6
   H(+) + (2S)-2-[5-amino-1-(5-O-phosphonato-beta-D-ribosyl)imidazole-4-carboxamido]succinate + ADP + phosphate <=> ATP + L-aspartate(1-) + 5-amino-1-(5-phosphonato-D-ribosyl)imidazole-4-carboxylate  (intracellular)
   Genes: PPUBIRD1_1278

74. 5-carboxyamino-1-(5-phospho-D-ribosyl)imidazole carboxymutase, EC 5.4.99.18
   5-amino-1-(5-phosphonato-D-ribosyl)imidazole-4-carboxylate <=> 5-carboxylatoamino-1-(5-O-phosphonato-D-ribosyl)imidazole(3-)  (intracellular)
   Genes: PPUBIRD1_0004

75. ATP:ADP phosphatransferase, EC 2.4.2.12, 2.7.4.6, 3.6.4.10
   ATP + ADP <=> ATP + ADP  (intracellular)
   Genes: PPUBIRD1_0900 or PPUBIRD1_1555 or PPUBIRD1_4200

76. ATP:AMP phosphotransferase, EC 2.7.4.3
   AMP + ATP <=> 2 ADP  (intracellular)
   Genes: PPUBIRD1_4053

77. ATP:IDP phosphotransferase, EC 2.7.4.6
   H(+) + ATP + IDP <=> ITP(3-) + ADP  (intracellular)
   Genes: PPUBIRD1_0900

78. 5-hydroxyisourate amidohydrolase, EC 3.5.2.17
   H(+) + 5-hydroxy-2-oxo-4-ureido-2,5-dihydro-1H-imidazole-5-carboxylate <=> 5-hydroxyisouric acid + H2O  (intracellular)
   Genes: PPUBIRD1_1570

79. guanosine 3'-diphosphate 5'-triphosphate 5'-phosphohydrolase, EC 3.6.1.11, 3.6.1.40
   2 H(+) + guanosine 3',5'-bis(diphosphate) + phosphate <=> H(+) + guanosine 3'-diphosphate 5'-triphosphate + H2O  (intracellular)
   Genes: PPUBIRD1_5012

80. ATP:GTP 3'-diphosphotransferase, EC 2.7.6.5
   H(+) + AMP + guanosine 3'-diphosphate 5'-triphosphate <=> ATP + GTP  (intracellular)
   Genes: PPUBIRD1_3961

81. P1,P4-bis(5'-adenosyl)-tetraphosphate nucleotidebisphosphohydrolase, EC 3.6.1.41
   2 H(+) + 2 ADP <=> P(1),P(4)-bis(5'-adenosyl) tetraphosphate(4-) + H2O  (intracellular)
   Genes: PPUBIRD1_0437

82. ATP phosphohydrolase, EC 3.6.3.6
   H2O + ATP <=> H(+) + ADP + phosphate  (intracellular)
   Genes: PPUBIRD1_3960

83. ATP:dIDP phosphotransferase, EC 2.7.4.6
   dIDP + ATP <=> dITP + ADP  (intracellular)
   Genes: PPUBIRD1_0900

84. ATP:adenosine 5'-phosphotransferase, EC 2.7.1.20, 2.7.1.74
   H(+) + AMP + ADP <=> adenosine + ATP  (intracellular)
   Genes: PPUBIRD1_3154 or PPUBIRD1_3995 or PPUBIRD1_4143

85. Adenosine 5'-monophosphate phosphohydrolase, EC 3.1.3.1, 3.1.3.2, 3.1.3.31, 3.1.3.5, 3.1.3.6, 3.6.1.11, 3.6.1.5, 3.6.1.9
   adenosine + phosphate <=> AMP + H2O  (intracellular)
   Genes: PPUBIRD1_3154 or PPUBIRD1_3995 or PPUBIRD1_4143

Genes: PPUBIRD1_1555, PPUBIRD1_4200, PPUBIRD1_0900, PPUBIRD1_3571, PPUBIRD1_0768, PPUBIRD1_2930, PPUBIRD1_2214, PPUBIRD1_5082, PPUBIRD1_1218, PPUBIRD1_1220, PPUBIRD1_2263, PPUBIRD1_3670, PPUBIRD1_4607, PPUBIRD1_3953, PPUBIRD1_4102, PPUBIRD1_4605, PPUBIRD1_3952, PPUBIRD1_1798, PPUBIRD1_1278, PPUBIRD1_4409, PPUBIRD1_5017, PPUBIRD1_0484, PPUBIRD1_0485, PPUBIRD1_0516, PPUBIRD1_5094, PPUBIRD1_0075, PPUBIRD1_0151, PPUBIRD1_0389, PPUBIRD1_1030, PPUBIRD1_1587, PPUBIRD1_1708, PPUBIRD1_3703, PPUBIRD1_4009, PPUBIRD1_4524, PPUBIRD1_4579, PPUBIRD1_4053, PPUBIRD1_4676, PPUBIRD1_3154, PPUBIRD1_3995, PPUBIRD1_4143, PPUBIRD1_1590, PPUBIRD1_0641, PPUBIRD1_4562, PPUBIRD1_1081, PPUBIRD1_1082, PPUBIRD1_0793, PPUBIRD1_5059, PPUBIRD1_5089, PPUBIRD1_1574, PPUBIRD1_2889, PPUBIRD1_2890, PPUBIRD1_2891, PPUBIRD1_1567, PPUBIRD1_1570, PPUBIRD1_5012, PPUBIRD1_3961, PPUBIRD1_0437, PPUBIRD1_4256, PPUBIRD1_4257, PPUBIRD1_0288, PPUBIRD1_1576, PPUBIRD1_1577, PPUBIRD1_2455, PPUBIRD1_2456, PPUBIRD1_2457, PPUBIRD1_1087, PPUBIRD1_3960, PPUBIRD1_4889, PPUBIRD1_3549, PPUBIRD1_3550, PPUBIRD1_4706, PPUBIRD1_0287, PPUBIRD1_1049, PPUBIRD1_0003, PPUBIRD1_0004

Subsystem: Purine metabolism